Butanoate metabolism in Blautia producta ATCC 27340 DSM 2950
Subsystem of EMBL GEMs Blautia producta ATCC 27340 DSM 2950, a genome-scale metabolic model of Blautia producta ATCC 27340 DSM 2950. It holds 5 reactions and 5 genes.
The model file names no subsystems; reactions are grouped by the subsystem or pathway that their identifiers have in BiGG, VMH, KEGG or MetaCyc, so a group may be only a fragment of its pathway.

reaction | equation | compartment | EC | gene rule | PMID
4-hydroxybutanoyl-CoA dehydratase | 4-Hydroxybutanoyl-CoA -> H2O + Vinylacetyl-CoA | cytosol | - | GXM18_RS14460 | -
R R  butanediol dehydrogenase | NAD+ + R R 2 3 Butanediol <-> H+ + NADH + R Acetoin | cytosol | 1.1.1.4 | GXM18_RS22330 or GXM18_RS19010 | -
Butyrate kinase | ATP + Butyrate (n-C4:0) -> ADP + Butanoyl phosphate | cytosol | 2.7.2.7 | buk or WP_026255399.1 | -
Phosphate butyryltransferase | Butanoyl-CoA + Phosphate <-> CoA + Butanoyl phosphate | cytosol | 2.3.1.19 | - | -
HCO3 equilibration reaction | CO2 + H2O <-> H+ + Bicarbonate | cytosol | 4.2.1.1 | none (spontaneous) | -